One subsystem of mut-chem (babakml/FBA_perturbation), a genome-scale metabolic model of an organism or community that the file does not name: 19 reactions and 21 genes.
The model file names no subsystems; reactions are grouped by the subsystem or pathway that their identifiers have in BiGG, VMH, KEGG or MetaCyc, so a group may be only a fragment of its pathway.

reaction | equation | compartment | EC | gene rule | PMID
CTP synthase (glutamine) | H2O + L-Glutamine + UTP + ATP => L-Glutamate + Phosphate + ADP + CTP + 2 H+ | cytosol | 6.3.4.2 | EF1147 | -
3',5'-cyclic-nucleotide phosphodiesterase | H2O + 3 5 Cyclic dAMP => DAMP + H+ | cytosol | 3.1.4.17 | EF0063 | -
3',5'-cyclic-nucleotide phosphodiesterase | H2O + 3 5 Cyclic IMP => H+ + IMP | cytosol | 3.1.4.17 | EF0063 | -
IMP cyclohydrolase | H2O + IMP <=> 5-Formamido-1-(5-phospho-D-ribosyl)imidazole-4-carboxamide | cytosol | 3.5.4.10 | EF1778 | -
phosphoribosylaminoimidazolecarboxamide formyltransferase | 10-Formyltetrahydrofolate + 5-Amino-1-(5-Phospho-D-ribosyl)imidazole-4-carboxamide <=> 5-Formamido-1-(5-phospho-D-ribosyl)imidazole-4-carboxamide + 5,6,7,8-Tetrahydrofolate | cytosol | 2.1.2.3 | EF1778 | -
phosphoribosylglycinamide formyltransferase | N1-(5-Phospho-D-ribosyl)glycinamide + 10-Formyltetrahydrofolate <=> H+ + N2-Formyl-N1-(5-phospho-D-ribosyl)glycinamide + 5,6,7,8-Tetrahydrofolate | cytosol | 2.1.2.2 | EF1779 | -
phosphoribosylformylglycinamidine synthase | N2-Formyl-N1-(5-phospho-D-ribosyl)glycinamide + L-Glutamine + H2O + ATP => L-Glutamate + 2-(Formamido)-N1-(5-phospho-D-ribosyl)acetamidine + ADP + Phosphate + 2 H+ | cytosol | 6.3.5.3 | EF1784 and EF1783 and EF1782 | -
phosphoribosylaminoimidazole synthetase | 2-(Formamido)-N1-(5-phospho-D-ribosyl)acetamidine + ATP => Phosphate + ADP + H+ + 5-amino-1-(5-phospho-D-ribosyl)imidazole | cytosol | 6.3.3.1 | EF1780 | -
IMP dehydrogenase | IMP + H2O + NAD+ => Xanthosine 5'-phosphate + H+ + NADH | cytosol | 1.1.1.205 | EF3293 | -
GMP synthase (glutamine-hydrolysing) | L-Glutamine + H2O + Xanthosine 5'-phosphate + ATP => L-Glutamate + GMP + Diphosphate + 2 H+ + AMP | cytosol | 6.3.5.2 | EF0167 | -
GMP reductase | NADPH + GMP + 2 H+ => NADP+ + IMP + Ammonium | cytosol | 1.7.1.7 | EF2429 | -
adenylosuccinate synthetase | L-Aspartate + IMP + GTP => Phosphate + GDP + N6-(1,2-Dicarboxyethyl)-AMP + 2 H+ | cytosol | 6.3.4.4 | EF0014 | -
guanylate kinase (GMP:dATP) | GMP + DATP => DADP + GDP | cytosol | 2.7.4.8 | EF2595 or EF3127 | -
3',5'-cyclic-nucleotide phosphodiesterase | H2O + 3 5 Cyclic CMP => H+ + CMP | cytosol | 3.1.4.17 | EF0063 | -
aspartate carbamoyltransferase | Carbamoyl phosphate + L-Aspartate => Phosphate + H+ + N-Carbamoyl-L-aspartate | cytosol | 2.1.3.2 | EF2755 or EF0105 | -
dihydroorotase | H2O + dhor_S <=> H+ + N-Carbamoyl-L-aspartate | cytosol | 3.5.2.3 | EF1718 or EF0837 | -
orotate phosphoribosyltransferase | Diphosphate + Orotidine 5'-phosphate <=> Orotate + 5-Phospho-alpha-D-ribose 1-diphosphate | cytosol | 2.4.2.10 | EF1712 | -
glutamine phosphoribosyldiphosphate amidotransferase | H2O + L-Glutamine + 5-Phospho-alpha-D-ribose 1-diphosphate => L-Glutamate + 5-Phospho-beta-D-ribosylamine + Diphosphate | cytosol | 2.4.2.14 | EF1781 | -
orotidine-5'-phosphate decarboxylase | H+ + Orotidine 5'-phosphate => CO2 + UMP | cytosol | 4.1.1.23 | EF1713 | -

Genes: EF1147, EF1784, EF1783, EF1782, EF0063, EF2755, EF0105, EF2429, EF0167, EF1778, EF1718, EF0837, EF3293, EF1712, EF0014, EF1781, EF2595, EF3127, EF1713, EF1779, EF1780

Subsystem: Purine and Pyrimidine Biosynthesis